One subsystem of enterocyte_VMH (Anna-cell/mimeco), a genome-scale metabolic model of Homo sapiens: 4 reactions and 4 genes.
The model file names no subsystems; reactions are grouped by the subsystem or pathway that their identifiers have in BiGG, VMH, KEGG or MetaCyc, so a group may be only a fragment of its pathway.

- proton + Nicotinamide adenine dinucleotide phosphate - reduced + desmosterol → Nicotinamide adenine dinucleotide phosphate + cholesterol in the endoplasmic reticulum. Desmosterol reductase, encoded by DHCR24.
- ATP(4-) + (R)-mevalonate → proton + ADP + (R)-5-phosphonatomevalonate(3-) in the cytosol. mevalonate kinase (atp) cytosol, encoded by MVK.
- proton + ATP(4-) + (R)-5-phosphonatomevalonate(3-) → ADP + (R)-5-Diphosphomevalonate in the cytosol. phosphomevalonate kinase, cytosol, encoded by PMVK.
- ATP(4-) + (R)-5-Diphosphomevalonate → proton + ADP + hydrogenphosphate + CO2 + Isopentenyl diphosphate in the cytosol. diphosphomevalonate decarboxylase, cytosol, encoded by MVD.

Genes: MVD, DHCR24, MVK, PMVK

Subsystem: Squalene and cholesterol synthesis